Primary amine metabolism in Yersinia enterocolitica subsp palearctica YO527
Subsystem of AGORA2 Yersinia enterocolitica subsp palearctica YO527, a genome-scale metabolic model of Yersinia enterocolitica subsp palearctica YO527, version 2.01. It holds 3 reactions and 2 genes.

- H2O + N-Methyl-2-oxoglutaramate <-> 2-Oxoglutarate + methylammonium in the cytosol. N-Methyl-2-oxoglutaramate methylamidohydrolase, encoded by WP_005165001.1.
- FAD + H2O + trimethylamine -> FADH2 + H+ + Trimethylamine N-oxide in the cytosol. NADH:trimethylamine-N-oxide oxidoreductase, irreversible, encoded by YEPO527_RS10200.
- 2 H+ + NADH + Trimethylamine N-oxide -> H2O + NAD+ + trimethylamine in the cytosol. NADH:trimethylamine-N-oxide oxidorductase, irreversible, encoded by YEPO527_RS10200.

Genes: YEPO527_RS10200, WP_005165001.1